Cardiolipin Biosynthesis CL(i-13:0/a-15:0/i-24:0/a-13:0) (SMP0055891, PW056808)

Organism: Homo sapiens
Category: Disease

Reactions
1. NADH + Dihydroxyacetone phosphate + Hydrogen Ion => NAD + Glycerol 3-phosphate; enzyme: Glycerol-3-phosphate dehydrogenase [NAD(+)], cytoplasmic (GPD1)
2. Isotridecanoyl-CoA + Glycerol 3-phosphate => Coenzyme A + LPA(i-13:0/0:0); enzyme: Glycerol-3-phosphate acyltransferase 1, mitochondrial (GPAM)
3. LPA(i-13:0/0:0) + Anteisopentadecanoyl-CoA => Coenzyme A + PA(i-13:0/a-15:0); enzyme: 1-acyl-sn-glycerol-3-phosphate acyltransferase epsilon (AGPAT5)
4. Cytidine triphosphate + PA(i-13:0/a-15:0) => CDP-DG(i-13:0/a-15:0) + Pyrophosphate; enzyme: Phosphatidate cytidylyltransferase 2 (CDS2); EC 2.7.7.41
5. CDP-DG(i-13:0/a-15:0) + Glycerol 3-phosphate => PGP(i-13:0/a-15:0) + Cytidine monophosphate; enzyme: CDP-diacylglycerol--glycerol-3-phosphate 3-phosphatidyltransferase, mitochondrial (PGS1); EC 2.7.8.5
6. PGP(i-13:0/a-15:0) + Water => PG(i-13:0/a-15:0) + Phosphate; enzyme: Phosphatidylglycerophosphatase and protein-tyrosine phosphatase 1 (PTPMT1)
7. CDP-DG(i-24:0/a-13:0) + PG(i-13:0/a-15:0) => Cytidine monophosphate + CL(i-13:0/a-15:0/i-24:0/a-13:0); enzyme: Cardiolipin synthase (CRLS1)

Linked pathways
Glycolysis via Dihydroxyacetone phosphate

Proteins
Phosphatidate cytidylyltransferase 2 (CDS2, O95674); Cardiolipin synthase (CRLS1, Q9UJA2); CDP-diacylglycerol--glycerol-3-phosphate 3-phosphatidyltransferase, mitochondrial (PGS1, Q32NB8); Glycerol-3-phosphate acyltransferase 1, mitochondrial (GPAM, Q9HCL2); Glycerol-3-phosphate dehydrogenase [NAD(+)], cytoplasmic (GPD1, P21695); Phosphatidylglycerophosphatase and protein-tyrosine phosphatase 1 (PTPMT1, Q8WUK0); 1-acyl-sn-glycerol-3-phosphate acyltransferase epsilon (AGPAT5, Q9NUQ2)

Metabolites
Anteisopentadecanoyl-CoA; CDP-DG(i-13:0/a-15:0); CDP-DG(i-24:0/a-13:0); CL(i-13:0/a-15:0/i-24:0/a-13:0); Coenzyme A; Cytidine monophosphate; Cytidine triphosphate; Dihydroxyacetone phosphate; Glycerol 3-phosphate; Hydrogen Ion; Isotridecanoyl-CoA; LPA(i-13:0/0:0); NAD; NADH; PA(i-13:0/a-15:0); PG(i-13:0/a-15:0); PGP(i-13:0/a-15:0); Phosphate; Pyrophosphate; Water

Description
Cardiolipin (CL) is an important component of the inner mitochondrial membrane where it constitutes about 20% of the total lipid composition. It is essential for the optimal function of numerous enzymes that are involved in mitochondrial energy metabolism. (Wikipedia) Cardiolipin biosynthesis occurs mainly in the mitochondria, but there also exists an alternative synthesis route for CDP-diacylglycerol that takes place in the endoplasmic reticulum. This second route may supplement this pathway. All membrane-localized enzymes are coloured dark green in the image. First, dihydroxyacetone phosphate (or glycerone phosphate) from glycolysis is used by the cytosolic enzyme glycerol-3-phosphate dehydrogenase [NAD(+)] to synthesize sn-glycerol 3-phosphate. Second, the mitochondrial outer membrane enzyme glycerol-3-phosphate acyltransferase esterifies an acyl-group to the sn-1 position of sn-glycerol 3-phosphate to form 1-acyl-sn-glycerol 3-phosphate (lysophosphatidic acid or LPA). Third, the enzyme 1-acyl-sn-glycerol-3-phosphate acyltransferase converts LPA into phosphatidic acid (PA or 1,2-diacyl-sn-glycerol 3-phosphate) by esterifying an acyl-group to the sn-2 position of the glycerol backbone. PA is then transferred to the inner mitochondrial membrane to continue cardiolipin synthesis. Fourth, magnesium-dependent phosphatidate cytidylyltransferase catalyzes the conversion of PA into CDP-diacylglycerol. Fifth, CDP-diacylglycerol--glycerol-3-phosphate 3-phosphatidyltransferase synthesizes phosphatidylglycerophosphate (PGP). Sixth, phosphatidylglycerophosphatase and protein-tyrosine phosphatase dephosphorylates PGP to form phosphatidylglycerol (PG). Last, cardiolipin synthase catalyzes the synthesis of cardiolipin by transferring a phosphatidyl group from a second CDP-diacylglycerol to PG. It requires a divalent metal cation cofactor. Newly synthesized cardiolipins undergo remodeling, a process carried out by the enzyme tafazzin. A mutated tafazzin gene disrupts this post-synthetic remodeling and causes Barth syndrome (BTHS), an X-linked human disease (PMID: 16973164). BTHS patients seem to lack acyl specificity and consequently, many potential cardiolipin species can exist (PMID: 16226238).

References
PMID 16678169, PMID 21173190, PMID 22409430, PMID 18238778, PMID 16460752, PMID 24549054, PMID 7772607, PMID 14702039, PMID 17974005